Pseudomonas_E_iridis_S37_bc32_testmultiplegenomes (TheMEMOLab/SalmonMicrobialGenomeAtlas_SMGA): Thiamine metabolism
Organism: an organism or community that the file does not name
9 reactions and 5 genes.

reaction | equation | compartment | EC | gene rule | PMID
4-amino-2-methyl-5-phosphomethylpyrimidine synthetase | 5-amino-1-(5-phospho-D-ribosyl)imidazole + Water + Nicotinamide adenine dinucleotide → 4-Amino-2-methyl-5-phosphomethylpyrimidine + 2 Formate + 3 proton + Nicotinamide adenine dinucleotide - reduced | cytosol | - | Pseudomonas_E_iridis_S37_bc32__testmultiplegenomes.RAST.CDS.4439 | -
phosphomethylpyrimidine kinase | 4-Amino-2-methyl-5-phosphomethylpyrimidine + ATP → 2-Methyl-4-amino-5-hydroxymethylpyrimidine diphosphate + ADP | cytosol | 2.7.4.7 | Pseudomonas_E_iridis_S37_bc32__testmultiplegenomes.RAST.CDS.5787 | -
thiamine-phosphate diphosphorylase | 2-Methyl-4-amino-5-hydroxymethylpyrimidine diphosphate + 4-Methyl-5-(2-phosphoethyl)-thiazole + proton → Diphosphate + Thiamin monophosphate | cytosol | 2.5.1.3 | Pseudomonas_E_iridis_S37_bc32__testmultiplegenomes.RAST.CDS.5786 | -
thiamine-phosphate kinase | ATP + Thiamin monophosphate → ADP + Thiamine diphosphate | cytosol | 2.7.4.16 | Pseudomonas_E_iridis_S37_bc32__testmultiplegenomes.RAST.CDS.5712 | -
4-amino-2-methyl-5-phosphomethylpyrimidine synthetase | 5-amino-1-(5-phospho-D-ribosyl)imidazole + S-Adenosyl-L-methionine → 4-Amino-2-methyl-5-phosphomethylpyrimidine + carbon monoxide + 5-Deoxyadenosine + Formate + 2 proton + L-methionine | cytosol | - | Pseudomonas_E_iridis_S37_bc32__testmultiplegenomes.RAST.CDS.4439 | -
Glycine oxidase | Glycine + O2 → Hydrogen peroxide + Iminoglycine | cytosol | - | Pseudomonas_E_iridis_S37_bc32__testmultiplegenomes.RAST.CDS.81 | -
Glycine oxidase | Glycine + Water + O2 → glyoxylate + Hydrogen peroxide + Ammonium | cytosol | 1.4.3.19, 1.4.3.3 | Pseudomonas_E_iridis_S37_bc32__testmultiplegenomes.RAST.CDS.81 | -
hydroxymethylpyrimidine kinase (ATP) | 4-Amino-5-hydroxymethyl-2-methylpyrimidine + ATP → 4-Amino-2-methyl-5-phosphomethylpyrimidine + ADP + proton | cytosol | 2.7.1.49 | Pseudomonas_E_iridis_S37_bc32__testmultiplegenomes.RAST.CDS.5787 | -
Thiamin Pyrophosphokinase (Ec 2.7.6.2) | ATP + Thiamin → AMP + proton + Thiamine diphosphate | cytosol | 2.7.6.2 | - | -